Drug metabolism in Klebsiella pneumoniae UHKPC27
Subsystem of AGORA2 Klebsiella pneumoniae UHKPC27, a genome-scale metabolic model of Klebsiella pneumoniae UHKPC27, version 2.01. It holds 15 reactions and 4 genes.
Reactions are grouped by the subsystem they have in other AGORA2 strains.

- 5-Aminosalicylic Acid (Mesalamine) + Acetyl-CoA → N-Acetyl-5-Aminosalicylic Acid + CoA in the cytoplasm. 5-aminosalicylic acid acetylation, encoded by 1284813.3.2136_48.peg.
- O2 [periplasm] + R788 (Fostamatinib) [periplasm] → CO2 [periplasm] + H+ [cytoplasm] + phosphate [cytoplasm] + R406 [periplasm]. Glycerone Phosphate Phosphohydrolase (Fostamatinib), periplasmatic, no gene assigned.
- Chloramphenicol [periplasm] + H+ [cytoplasm] + NADPH [cytoplasm] ⇌ H2O [cytoplasm] + NADP+ [cytoplasm] + Nitrosochloramphenicol [periplasm]. Chloramphenicol Microbiota nitroreduction, periplasmatic, no gene assigned.
- 4 H+ [cytoplasm] + 0.5 O2 [cytoplasm] + Ubiquinol-8 [cytoplasm] → H2O [cytoplasm] + 4 H+ [periplasm] + Ubiquinone-8 [cytoplasm]. Cytochrome Cbb3 oxidase (Ubiquinol), periplasmatic, no gene assigned.
- Clonazepam [periplasm] + 3 H+ [cytoplasm] + 3 NADPH [cytoplasm] ⇌ 7-Aminoclonazepam [periplasm] + 2 H2O [cytoplasm] + 3 NADP+ [cytoplasm]. Clonazepam Microbiota nitroreduction, periplasmatic, no gene assigned.
- 5-Fluorocytosine + H2O + H+ → 5-Fluorouracil + Ammonium in the cytoplasm. Cytosine Deaminase (5-Fluorocytosine), encoded by 1284813.3.1737.peg or 1284813.3.1846.peg or 1284813.3.2392.peg.
- ATP [cytoplasm] + H2O [cytoplasm] + potassium [periplasm] → ADP [cytoplasm] + H+ [periplasm] + potassium [cytoplasm] + phosphate [cytoplasm]. H+/K+ Gastric/Non-Gastric P-ATPase And ABC ATPase, periplasmatic (EC 3.6.3.10, 3.6.3.12), no gene assigned.
- Acetyl-CoA + Isoniazid ⇌ N-Acetylisoniazid + CoA in the cytoplasm. 5-aminosalicylic acid acetylation, encoded by 1284813.3.2136_48.peg.
- 2 H2O + Kestose (2 fru, 1 glc inulin-type fructo-oligosaccharide) → 2 D-Fructose + D-glucose in the periplasm. Beta-2-1 fructan degradation, extracellular, periplasmatic, no gene assigned.
- 4 H2O + Kestopentaose (4 fru, 1 glc inulin-type fructo-oligosaccharide) → 4 D-Fructose + D-glucose in the periplasm. Beta-2-1 fructan degradation, extracellular, periplasmatic, no gene assigned.
- 3 H2O + Kestotetraose (3 fru, 1 glc inulin-type fructo-oligosaccharide) → 3 D-Fructose + D-glucose in the periplasm. Beta-2-1 fructan degradation, extracellular, periplasmatic, no gene assigned.
- 3 H+ [periplasm] + 3 NADPH [cytoplasm] + Nitrazepam, Benzalin, Neozepam [periplasm] ⇌ 7-Amino Nitrozepam [periplasm] + 2 H2O [periplasm] + 3 NADP+ [cytoplasm]. Nitrazepam Microbiota nitroreduction, periplasmatic, no gene assigned.
- 2-Demethylmenaquinol 8 [cytoplasm] + selenate [periplasm] → 2-Demethylmenaquinone 8 [cytoplasm] + H2O [periplasm] + selenite [periplasm]. Selenate reductase (2-demethylmenaquinone), periplasmatic, no gene assigned.
- Menaquinol 8 [cytoplasm] + selenate [periplasm] → H2O [periplasm] + Menaquinone 8 [cytoplasm] + selenite [periplasm]. Selenate reductase (Menaquinol), periplasmatic, no gene assigned.
- 2 H+ [periplasm] + NADH [cytoplasm] + NADP+ [cytoplasm] → 2 H+ [cytoplasm] + NAD+ [cytoplasm] + NADPH [cytoplasm]. NAD(P) transhydrogenase, periplasmatic (EC 1.6.1.1), no gene assigned.